# Cardiolipin Biosynthesis CL(18:1(9Z)/20:3(11Z,14Z,17Z)/18:2(9Z,12Z)/14:0) (PW298473)

Organism: Mus musculus
Category: Metabolic
Propagated by homology from PW217102

## Reactions among these elements
1. Dihydroxyacetone phosphate + NADH => Glycerol 3-phosphate + NAD; catalysed by Glycerol-3-phosphate dehydrogenase [NAD(+)], cytoplasmic (Gpd1)
2. Oleoyl-CoA + Glycerol 3-phosphate => Coenzyme A + LysoPA(18:1(9Z)/0:0); catalysed by Glycerol-3-phosphate acyltransferase (Gpam), glycerol-3-phosphate acyltransferase

## Proteins
Glycerol-3-phosphate dehydrogenase [NAD(+)], cytoplasmic (Gpd1, P13707); Glycerol-3-phosphate dehydrogenase [NAD(+)], cytoplasmic (Gpd1, Q5DTS5); 1-Acyl-sn-glycerol-3-phosphate acyltransferase epsilon (Agpat5, Q9D1E8); 1-acyl-sn-glycerol-3-phosphate acyltransferase epsilon (Agpat5, Q8CGN6); Phosphatidate cytidylyltransferase 2 (Cds2, Q99L43); Phosphatidate cytidylyltransferase 2 (Cds2, Q6NSU1); CDP-diacylglycerol--glycerol-3-phosphate 3-phosphatidyltransferase, mitochondrial (Pgs1, Q8BHF7); CDP-diacylglycerol--glycerol-3-phosphate 3-phosphatidyltransferase, mitochondrial (Pgs1, Q8R4R7); Phosphatidylglycerophosphatase and protein-tyrosine phosphatase 1 (Ptpmt1, Q66GT5); Phosphatidylglycerophosphatase and protein-tyrosine phosphatase 1 (Ptpmt1, Q9D622); Glycerol-3-phosphate acyltransferase; Cardiolipin synthase

## Genes in the diagram
Gpam, Crls1

## Metabolites
Coenzyme A; Cytidine monophosphate; Cytidine triphosphate; Dihydroxyacetone phosphate; Eicosatrienoyl-CoA; Glycerol 3-phosphate; Hydrogen Ion; LysoPA(18:1(9Z)/0:0); NAD; NADH; Oleoyl-CoA; PG(16:0/16:0); Phosphate; Pyrophosphate; Water

## Description
Cardiolipin (CL) is an important component of the inner mitochondrial membrane where it constitutes about 20% of the total lipid composition. It is essential for the optimal function of numerous enzymes that are involved in mitochondrial energy metabolism (Wikipedia). Cardiolipin biosynthesis occurs mainly in the mitochondria, but there also exists an alternative synthesis route for CDP-diacylglycerol that takes place in the endoplasmic reticulum. This second route may supplement this pathway. All membrane-localized enzymes are coloured dark green in the image. First, dihydroxyacetone phosphate (or glycerone phosphate) from glycolysis is used by the cytosolic enzyme glycerol-3-phosphate dehydrogenase [NAD(+)] to synthesize sn-glycerol 3-phosphate. Second, the mitochondrial outer membrane enzyme glycerol-3-phosphate acyltransferase esterifies an acyl-group to the sn-1 position of sn-glycerol 3-phosphate to form 1-acyl-sn-glycerol 3-phosphate (lysophosphatidic acid or LPA). Third, the enzyme 1-acyl-sn-glycerol-3-phosphate acyltransferase converts LPA into phosphatidic acid (PA or 1,2-diacyl-sn-glycerol 3-phosphate) by esterifying an acyl-group to the sn-2 position of the glycerol backbone. PA is then transferred to the inner mitochondrial membrane to continue cardiolipin synthesis. Fourth, magnesium-dependent phosphatidate cytidylyltransferase catalyzes the conversion of PA into CDP-diacylglycerol. Fifth, CDP-diacylglycerol--glycerol-3-phosphate 3-phosphatidyltransferase synthesizes phosphatidylglycerophosphate (PGP). Sixth, phosphatidylglycerophosphatase and protein-tyrosine phosphatase dephosphorylates PGP to form phosphatidylglycerol (PG). Last, cardiolipin synthase catalyzes the synthesis of cardiolipin by transferring a phosphatidyl group from a second CDP-diacylglycerol to PG. It requires a divalent metal cation cofactor.